AGORA2 Enterococcus sp GMD5E: Transport, extracellular
Organism: Enterococcus sp GMD5E
144 reactions and 135 genes.

1. Acetaldehyde Reversible Transport (ACALDt)
   Acetaldehyde [extracellular space] <=> Acetaldehyde [cytosol]
   MetaNetX MNXR95212

2. N-acetylglucosamine transport via proton symport irreversible (ACGAMt2)
   N-acetyl-D-glucosamine [extracellular space] + H+ [extracellular space] => N-acetyl-D-glucosamine [cytosol] + H+ [cytosol]

3. N-Acetyl-D-glucosamine transport via PEP:Pyr PTS (ACGApts), EC 2.7.1.69
   N-acetyl-D-glucosamine [extracellular space] + Phosphoenolpyruvate [cytosol] => N-acetyl-D-glucosamine 6-phosphate(2-) [cytosol] + Pyruvate [cytosol]
   Genes: GMD5E_RS21300 and GMD5E_RS21300 and unknown gene and GMD5E_RS13195
   MetaNetX MNXR81468

4. acetate transporter (ACtr)
   Acetate [extracellular space] <=> Acetate [cytosol]

5. L-alanyl-L-aspartate transport via ABC system (ALAASPabc)
   L-alanyl-L-aspartate [extracellular space] + ATP [cytosol] + H2O [cytosol] => ADP [cytosol] + L-alanyl-L-aspartate [cytosol] + H+ [cytosol] + phosphate [cytosol]
   Genes: (GMD5E_RS13760 or GMD5E_RS22735) or (GMD5E_RS22745 or GMD5E_RS13750) or (GMD5E_RS22730 or GMD5E_RS13755) or (GMD5E_RS22750 or GMD5E_RS13735)
   MetaNetX MNXR66728

6. L-alanyl-L-glutamine transport via ABC system (ALAGLNabc)
   L-alanyl-L-glutamine [extracellular space] + ATP [cytosol] + H2O [cytosol] => ADP [cytosol] + L-alanyl-L-glutamine [cytosol] + H+ [cytosol] + phosphate [cytosol]
   Genes: (GMD5E_RS22735 or GMD5E_RS13760) or (GMD5E_RS22745 or GMD5E_RS13750) or (GMD5E_RS13755 or GMD5E_RS22730) or (GMD5E_RS13735 or GMD5E_RS22750)
   MetaNetX MNXR66733

7. L-alanyl-L-glutamate transport via ABC system (ALAGLUabc)
   L-alanyl-L-glutamate [extracellular space] + ATP [cytosol] + H2O [cytosol] => ADP [cytosol] + L-alanyl-L-glutamate [cytosol] + H+ [cytosol] + phosphate [cytosol]
   Genes: (GMD5E_RS22735 or GMD5E_RS13760) or (GMD5E_RS13750 or GMD5E_RS22745) or (GMD5E_RS22730 or GMD5E_RS13755) or (GMD5E_RS22750 or GMD5E_RS13735)
   MetaNetX MNXR27782

8. L-alanylglycine transport via ABC system (ALAGLYabc)
   L-alanylglycine [extracellular space] + ATP [cytosol] + H2O [cytosol] => ADP [cytosol] + L-alanylglycine [cytosol] + H+ [cytosol] + phosphate [cytosol]
   Genes: (GMD5E_RS22735 or GMD5E_RS13760) or (GMD5E_RS13750 or GMD5E_RS22745) or (GMD5E_RS13755 or GMD5E_RS22730) or (GMD5E_RS13735 or GMD5E_RS22750)
   MetaNetX MNXR66734

9. L-alanyl-L-histidine transport via ABC system (ALAHISabc)
   L-alanyl-L-histidine [extracellular space] + ATP [cytosol] + H2O [cytosol] => ADP [cytosol] + L-alanyl-L-histidine [cytosol] + H+ [cytosol] + phosphate [cytosol]
   Genes: (GMD5E_RS22735 or GMD5E_RS13760) or (GMD5E_RS13750 or GMD5E_RS22745) or (GMD5E_RS22730 or GMD5E_RS13755) or (GMD5E_RS13735 or GMD5E_RS22750)
   MetaNetX MNXR66735

10. L-alanyl-L-leucine transport via ABC system (ALALEUabc)
   L-alanyl-L-leucine [extracellular space] + ATP [cytosol] + H2O [cytosol] => ADP [cytosol] + L-alanyl-L-leucine [cytosol] + H+ [cytosol] + phosphate [cytosol]
   Genes: (GMD5E_RS22735 or GMD5E_RS13760) or (GMD5E_RS13750 or GMD5E_RS22745) or (GMD5E_RS22730 or GMD5E_RS13755) or (GMD5E_RS22750 or GMD5E_RS13735)
   MetaNetX MNXR66736

11. L-alanyl-L-threonine transport via ABC system (ALATHRabc)
   L-alanyl-L-threonine [extracellular space] + ATP [cytosol] + H2O [cytosol] => ADP [cytosol] + L-alanyl-L-threonine [cytosol] + H+ [cytosol] + phosphate [cytosol]
   Genes: (GMD5E_RS22735 or GMD5E_RS13760) or (GMD5E_RS22745 or GMD5E_RS13750) or (GMD5E_RS22730 or GMD5E_RS13755) or (GMD5E_RS13735 or GMD5E_RS22750)
   MetaNetX MNXR79909

12. S-adenosyl-L-methionine transport in via proton symport (AMETt2)
   S-Adenosyl-L-methionine [extracellular space] + H+ [extracellular space] => S-Adenosyl-L-methionine [cytosol] + H+ [cytosol]
   MetaNetX MNXR703

13. arbutin transport via PEP:Pyr PTS (ARBTpts)
   Arbutin [extracellular space] + Phosphoenolpyruvate [cytosol] => Arbutin 6-phosphate [cytosol] + Pyruvate [cytosol]
   Genes: (GMD5E_RS17390 or GMD5E_RS22430 or GMD5E_RS16915) and (GMD5E_RS17390 or GMD5E_RS22430 or GMD5E_RS16915) and unknown gene and (GMD5E_RS22430 or GMD5E_RS16915 or GMD5E_RS17390) and GMD5E_RS13195
   MetaNetX MNXR27756

14. L-arabinose transport via ABC system (ARBabc), EC 3.6.3.17
   L-arabinose [extracellular space] + ATP [cytosol] + H2O [cytosol] => ADP [cytosol] + L-arabinose [cytosol] + H+ [cytosol] + phosphate [cytosol]
   Genes: (GMD5E_RS14565 and GMD5E_RS14560 and GMD5E_RS14570) or GMD5E_RS13810 or GMD5E_RS14830 or GMD5E_RS14825 or GMD5E_RS14820
   MetaNetX MNXR774

15. L-arabinose transport via proton symport (ARBt2r)
   L-arabinose [extracellular space] + H+ [extracellular space] <=> L-arabinose [cytosol] + H+ [cytosol]
   Genes: GMD5E_RS19805
   MetaNetX MNXR775

16. L arginine transport in via proton symport (ARGt2)
   L-arginine [extracellular space] + H+ [extracellular space] => L-arginine [cytosol] + H+ [cytosol]
   MetaNetX MNXR786

17. Y+Lat2 Utilized Transport (r1667)
   L-arginine [extracellular space] + Ornithine [cytosol] <=> L-arginine [cytosol] + Ornithine [extracellular space]
   Genes: GMD5E_RS20495 or GMD5E_RS18820 or GMD5E_RS21780
   MetaNetX MNXR30738

18. arsenobetaine transport in via ABC system (ARSENBabc)
   Arsenobetaine [extracellular space] + ATP [cytosol] + H2O [cytosol] => ADP [cytosol] + Arsenobetaine [cytosol] + H+ [cytosol] + phosphate [cytosol]
   Genes: GMD5E_RS15795 and GMD5E_RS15790 and GMD5E_RS15790
   MetaNetX MNXR79898

19. L-asparagine reversible transport via proton symport (ASNt2r)
   L-asparagine [extracellular space] + H+ [extracellular space] <=> L-asparagine [cytosol] + H+ [cytosol]
   MetaNetX MNXR849

20. Biotin transport via ABC system (BTNabc)
   ATP [cytosol] + Biotin [extracellular space] + H2O [cytosol] => ADP [cytosol] + Biotin [cytosol] + H+ [cytosol] + phosphate [cytosol]
   Genes: GMD5E_RS22875
   MetaNetX MNXR27598

21. Calcium transport via proton antiport, irreversible (CAt4i)
   calcium(2+) [extracellular space] + H+ [cytosol] => calcium(2+) [cytosol] + H+ [extracellular space]
   MetaNetX MNXR1036

22. cadmium transport out via ABC system (CD2abc1), EC 3.6.3.3, 3.6.3.46
   ATP [cytosol] + Cadmium [cytosol] + H2O [cytosol] => ADP [cytosol] + Cadmium [extracellular space] + H+ [cytosol] + phosphate [cytosol]
   Genes: GMD5E_RS13335 or GMD5E_RS17280 or GMD5E_RS17285 or GMD5E_RS15115 or GMD5E_RS17255
   MetaNetX MNXR19981

23. cadmium transport out via antiport, reversible (CD2t6r)
   Cadmium [cytosol] + H+ [extracellular space] + potassium [extracellular space] <=> Cadmium [extracellular space] + H+ [cytosol] + potassium [cytosol]
   Genes: GMD5E_RS18270
   MetaNetX MNXR79902

24. potassium transport via uniport reversible (facilitated diffusion) (Kt1r)
   potassium [extracellular space] <=> potassium [cytosol]
   MetaNetX MNXR3189

25. potassium proton antiporter irreversible (Kt3)
   H+ [extracellular space] + potassium [cytosol] => H+ [cytosol] + potassium [extracellular space]
   Genes: (GMD5E_RS19950 or GMD5E_RS16480) or GMD5E_RS18250

26. Zinc transport out via antiport (ZN2t4)
   H+ [extracellular space] + potassium [extracellular space] + Zinc [cytosol] <=> H+ [cytosol] + potassium [cytosol] + Zinc [extracellular space]
   Genes: GMD5E_RS18270
   MetaNetX MNXR27629

27. zinc transport via ABC system (ZNabc), EC 3.6.3.5
   ATP [cytosol] + H2O [cytosol] + Zinc [extracellular space] => ADP [cytosol] + H+ [cytosol] + phosphate [cytosol] + Zinc [cytosol]
   Genes: GMD5E_RS21100 and GMD5E_RS21095 and GMD5E_RS21105
   MetaNetX MNXR5385

28. cellobiose transport via PEPPyr PTS (CELBpts)
   cellobiose [extracellular space] + Phosphoenolpyruvate [cytosol] => 6-Phospho-beta-D-glucosyl-(1,4)-D-glucose [cytosol] + Pyruvate [cytosol]
   Genes: ((GMD5E_RS18030 or GMD5E_RS22220 or GMD5E_RS14605) and (GMD5E_RS22225 or GMD5E_RS15680 or GMD5E_RS21605 or GMD5E_RS22205 or GMD5E_RS18035 or GMD5E_RS14595)) or (GMD5E_RS14615 or GMD5E_RS18025 or GMD5E_RS16730 or GMD5E_RS22215)
   MetaNetX MNXR66727

29. L-cysteinylglycine transport via ABC system (CGLYabc)
   ATP [cytosol] + L-cysteinylglycine [extracellular space] + H2O [cytosol] => ADP [cytosol] + L-cysteinylglycine [cytosol] + H+ [cytosol] + phosphate [cytosol]
   Genes: (GMD5E_RS22735 or GMD5E_RS13760) or (GMD5E_RS22745 or GMD5E_RS13750) or (GMD5E_RS22730 or GMD5E_RS13755) or (GMD5E_RS22750 or GMD5E_RS13735)
   MetaNetX MNXR1130

30. choline transport via ABC system (CHLabc)
   ATP [cytosol] + Choline [extracellular space] + H2O [cytosol] => ADP [cytosol] + Choline [cytosol] + H+ [cytosol] + phosphate [cytosol]
   Genes: GMD5E_RS23170 and GMD5E_RS23175 and GMD5E_RS23185 and GMD5E_RS23180
   MetaNetX MNXR1145

31. choline transport via proton symport, reversible (CHLt2r)
   Choline [extracellular space] + H+ [extracellular space] <=> Choline [cytosol] + H+ [cytosol]
   Genes: GMD5E_RS21510 or GMD5E_RS19960
   MetaNetX MNXR1146

32. Choline ABC transport (CHOLabc)
   ATP [cytosol] + Choline sulfate [extracellular space] + H2O [cytosol] => ADP [cytosol] + Choline sulfate [cytosol] + H+ [cytosol] + phosphate [cytosol]
   Genes: GMD5E_RS23180 and GMD5E_RS23175 and GMD5E_RS23170 and GMD5E_RS23185
   MetaNetX MNXR1157

33. CO2 Transporter via Diffusion (CO2t)
   CO2 [extracellular space] <=> CO2 [cytosol]
   MetaNetX MNXR96810

34. cobalt transport in/out via permease (no H+) (COBALTt5)
   Co2+ [cytosol] <=> Co2+ [extracellular space]
   Genes: GMD5E_RS17905 or GMD5E_RS15225
   MetaNetX MNXR82021

35. L-carnitine transport via ABC system (CRNabc)
   ATP [cytosol] + L-Carnitine [extracellular space] + H2O [cytosol] => ADP [cytosol] + L-Carnitine [cytosol] + H+ [cytosol] + phosphate [cytosol]
   Genes: GMD5E_RS23185 and GMD5E_RS23170 and GMD5E_RS23175 and GMD5E_RS23180
   MetaNetX MNXR93923

36. Crotono-betaine ABC transport (CTBTabc)
   ATP [cytosol] + crotonobetaine [extracellular space] + H2O [cytosol] => ADP [cytosol] + crotonobetaine [cytosol] + H+ [cytosol] + phosphate [cytosol]
   Genes: GMD5E_RS15795 and GMD5E_RS15790 and GMD5E_RS15790
   MetaNetX MNXR1315

37. D-Alanine Transport via Proton Symport (DALAt2r)
   D-alanine [extracellular space] + H+ [extracellular space] <=> D-alanine [cytosol] + H+ [cytosol]
   Genes: (GMD5E_RS22285 or GMD5E_RS22975) or (unknown gene and (GMD5E_RS22975 or GMD5E_RS22285))
   MetaNetX MNXR97135

38. M-diaminopimelic acid ABC transport (DAPabc)
   meso-2,6-Diaminoheptanedioate [extracellular space] + ATP [cytosol] + H2O [cytosol] => meso-2,6-Diaminoheptanedioate [cytosol] + ADP [cytosol] + H+ [cytosol] + phosphate [cytosol]
   MetaNetX MNXR1433

39. Gemcitabine (2,2-difluorodeoxycytidine) Purine nucleoside ABC transporter (DFDCYTDabc)
   ATP [cytosol] + Gemcitabine [extracellular space] + H2O [cytosol] => ADP [cytosol] + Gemcitabine [cytosol] + H+ [cytosol] + phosphate [cytosol]

40. 2,2-Difluorodeoxyuridine export (DFDURIte)
   2,2-Difluorodeoxyuridine [cytosol] => 2,2-Difluorodeoxyuridine [extracellular space]

41. L-Dopa/Dopamine antiport (DOPA34DHPHEt)
   L-dopa [extracellular space] + Dopamine [cytosol] <=> L-dopa [cytosol] + Dopamine [extracellular space]
   Genes: 1169669.3.428.peg or 1169669.3.493.peg

42. L-Dopa/Dopamine antiport via Na+ and proton (DOPA34DHPHEt6)
   L-dopa [extracellular space] + Dopamine [cytosol] + H+ [cytosol] + Sodium [extracellular space] <=> L-dopa [cytosol] + Dopamine [extracellular space] + H+ [extracellular space] + Sodium [cytosol]
   Genes: 1169669.3.427.peg

43. Deoxyribose transport via ABC system (DRIBabc)
   ATP [cytosol] + 2-deoxy-D-ribose [extracellular space] + H2O [cytosol] => ADP [cytosol] + 2-deoxy-D-ribose [cytosol] + H+ [cytosol] + phosphate [cytosol]
   Genes: unknown gene and GMD5E_RS12690 and unknown genes
   MetaNetX MNXR53371

44. d_Serine transport via proton symport (DSERt2r)
   H+ [extracellular space] + D-serine [extracellular space] <=> H+ [cytosol] + D-serine [cytosol]
   Genes: GMD5E_RS22285 or GMD5E_RS22975
   MetaNetX MNXR1803

45. D-Lactate Transport via Proton Symport (D_LACt2)
   H+ [extracellular space] + D-lactate [extracellular space] <=> H+ [cytosol] + D-lactate [cytosol]
   MetaNetX MNXR97838

46. ethanol reversible transport via proton symport (ETOHt2r)
   Ethanol [extracellular space] + H+ [extracellular space] <=> Ethanol [cytosol] + H+ [cytosol]

47. iron (II) transport via ABC system (FE2abc)
   ATP [cytosol] + Fe2+ [extracellular space] + H2O [cytosol] => ADP [cytosol] + Fe2+ [cytosol] + H+ [cytosol] + phosphate [cytosol]
   Genes: GMD5E_RS15810
   MetaNetX MNXR2211

48. iron (III) transport via ABC system (FE3abc), EC 3.6.3.30
   ATP [cytosol] + Fe3+ [extracellular space] + H2O [cytosol] => ADP [cytosol] + Fe3+ [cytosol] + H+ [cytosol] + phosphate [cytosol]
   MetaNetX MNXR2227

49. Ferrichrome transport via ABC module (FECRMabc)
   ATP [cytosol] + Ferrichrome [extracellular space] + H2O [cytosol] => ADP [cytosol] + Ferrichrome [cytosol] + H+ [cytosol] + phosphate [cytosol]
   Genes: GMD5E_RS22795 and GMD5E_RS22800 and GMD5E_RS22785
   MetaNetX MNXR2233

50. Folate Transport via Proton Symport (FOLt)
   Folate [extracellular space] + H+ [extracellular space] <=> Folate [cytosol] + H+ [cytosol]
   MetaNetX MNXR99612

51. formate transport in via proton symport (FORt2r)
   Formate [extracellular space] + H+ [extracellular space] <=> Formate [cytosol] + H+ [cytosol]
   Genes: GMD5E_RS22885
   MetaNetX MNXR2278

52. D-fructose transport via PEP:Pyr PTS (FRUpts)
   D-Fructose [extracellular space] + Phosphoenolpyruvate [cytosol] => D-Fructose 1-phosphate [cytosol] + Pyruvate [cytosol]
   Genes: GMD5E_RS13195 and (GMD5E_RS19045 or GMD5E_RS17600) and (GMD5E_RS19045 or GMD5E_RS17600) and unknown gene and (GMD5E_RS17595 or GMD5E_RS17600 or GMD5E_RS19045)
   MetaNetX MNXR82881

53. Galactitol transport via PEP:Pyr PTS (GALTpts)
   galactitol [extracellular space] + Phosphoenolpyruvate [cytosol] => Galactitol 1-phosphate [cytosol] + Pyruvate [cytosol]
   Genes: GMD5E_RS21565 and unknown gene and GMD5E_RS21560 and GMD5E_RS21570 and GMD5E_RS13195
   MetaNetX MNXR2532

54. D-galactose transport via ABC system (GALabc), EC 3.6.3.17
   ATP [cytosol] + D-Galactose [extracellular space] + H2O [cytosol] => ADP [cytosol] + D-Galactose [cytosol] + H+ [cytosol] + phosphate [cytosol]
   MetaNetX MNXR50923

55. Galactose Transport (Uniport) (GALt1r)
   D-Galactose [extracellular space] <=> D-Galactose [cytosol]
   MetaNetX MNXR100025

56. D-Galactose Transport via Proton Symport (GALt2_2i)
   D-Galactose [extracellular space] + 2 H+ [extracellular space] => D-Galactose [cytosol] + 2 H+ [cytosol]
   Genes: GMD5E_RS19805

57. D-glucosamine transport via PEP:Pyr PTS (GAMpts)
   D-Glucosamine [extracellular space] + Phosphoenolpyruvate [cytosol] => D-Glucosamine 6-phosphate [cytosol] + Pyruvate [cytosol]
   Genes: GMD5E_RS13195 and unknown gene
   MetaNetX MNXR2545

58. gbbtn[c] ABC transport (GBBTNabc)
   ATP [cytosol] + gamma-butyrobetaine [extracellular space] + H2O [cytosol] => ADP [cytosol] + gamma-butyrobetaine [cytosol] + H+ [cytosol] + phosphate [cytosol]
   Genes: GMD5E_RS15790 and GMD5E_RS15795 and GMD5E_RS15790
   MetaNetX MNXR93926

59. D-glucose transport via ABC system (GLCabc), EC 3.6.3.17
   ATP [cytosol] + D-glucose [extracellular space] + H2O [cytosol] => ADP [cytosol] + D-glucose [cytosol] + H+ [cytosol] + phosphate [cytosol]
   Genes: (GMD5E_RS14560 and GMD5E_RS14570 and GMD5E_RS14565) or GMD5E_RS13810
   MetaNetX MNXR93922

60. D-glucose transport via PEP:Pyr PTS (GLCpts)
   D-glucose [extracellular space] + Phosphoenolpyruvate [cytosol] => D-Glucose 6-phosphate [cytosol] + Pyruvate [cytosol]
   Genes: (unknown gene and GMD5E_RS13195 and unknown genes or (GMD5E_RS22620 and GMD5E_RS22620)
   MetaNetX MNXR93928

61. L-glutamine transport via ABC system (GLNabc), EC 3.6.3.21
   ATP [cytosol] + L-glutamine [extracellular space] + H2O [cytosol] => ADP [cytosol] + L-glutamine [cytosol] + H+ [cytosol] + phosphate [cytosol]
   Genes: GMD5E_RS19190 and GMD5E_RS23675 and unknown gene
   MetaNetX MNXR2704

62. 4-aminobutyrate/glutamate antiport (GLUABUTt7)
   4-Aminobutanoate [cytosol] + L-glutamate [extracellular space] <=> 4-Aminobutanoate [extracellular space] + L-glutamate [cytosol]
   Genes: GMD5E_RS14055
   MetaNetX MNXR31598

63. Glycyl-L-asparagine transport via ABC system (GLYASNabc)
   ATP [cytosol] + Glycyl-L-asparagine [extracellular space] + H2O [cytosol] => ADP [cytosol] + Glycyl-L-asparagine [cytosol] + H+ [cytosol] + phosphate [cytosol]
   Genes: (GMD5E_RS13760 or GMD5E_RS22735) or (GMD5E_RS22745 or GMD5E_RS13750) or (GMD5E_RS22730 or GMD5E_RS13755) or (GMD5E_RS13735 or GMD5E_RS22750)
   MetaNetX MNXR66738

64. Glycyl-L-aspartate transport via ABC system (GLYASPabc)
   ATP [cytosol] + Glycyl-L-aspartate [extracellular space] + H2O [cytosol] => ADP [cytosol] + Glycyl-L-aspartate [cytosol] + H+ [cytosol] + phosphate [cytosol]
   Genes: (GMD5E_RS13760 or GMD5E_RS22735) or (GMD5E_RS13750 or GMD5E_RS22745) or (GMD5E_RS22730 or GMD5E_RS13755) or (GMD5E_RS22750 or GMD5E_RS13735)
   MetaNetX MNXR66732

65. Glycine betaine transport via ABC system (GLYBabc)
   ATP [cytosol] + glycine betaine [extracellular space] + H2O [cytosol] => ADP [cytosol] + glycine betaine [cytosol] + H+ [cytosol] + phosphate [cytosol]
   Genes: (GMD5E_RS15790 and GMD5E_RS15795 and GMD5E_RS15790) or GMD5E_RS15795
   MetaNetX MNXR2744

66. Gly-Cys ABC transporter (GLYCYSabc)
   ATP [cytosol] + Gly-Cys [extracellular space] + H2O [cytosol] => ADP [cytosol] + Gly-Cys [cytosol] + H+ [cytosol] + phosphate [cytosol]
   Genes: (GMD5E_RS22735 or GMD5E_RS13760) or (GMD5E_RS22745 or GMD5E_RS13750) or (GMD5E_RS22730 or GMD5E_RS13755) or (GMD5E_RS22750 or GMD5E_RS13735)
   MetaNetX MNXR29608

67. Glycerol Transport via Channel (GLYCt)
   Glycerol [cytosol] <=> Glycerol [extracellular space]
   Genes: GMD5E_RS22840 or GMD5E_RS22475
   MetaNetX MNXR100343

68. Glycyl-L-glutamine transport via ABC system (GLYGLNabc)
   ATP [cytosol] + Glycyl-L-glutamine [extracellular space] + H2O [cytosol] => ADP [cytosol] + Glycyl-L-glutamine [cytosol] + H+ [cytosol] + phosphate [cytosol]
   Genes: (GMD5E_RS22735 or GMD5E_RS13760) or (GMD5E_RS13750 or GMD5E_RS22745) or (GMD5E_RS22730 or GMD5E_RS13755) or (GMD5E_RS22750 or GMD5E_RS13735)
   MetaNetX MNXR66739

69. Glycyl-L-glutamate transport via ABC system (GLYGLUabc)
   ATP [cytosol] + Glycyl-L-glutamate [extracellular space] + H2O [cytosol] => ADP [cytosol] + Glycyl-L-glutamate [cytosol] + H+ [cytosol] + phosphate [cytosol]
   Genes: (GMD5E_RS22735 or GMD5E_RS13760) or (GMD5E_RS13750 or GMD5E_RS22745) or (GMD5E_RS13755 or GMD5E_RS22730) or (GMD5E_RS13735 or GMD5E_RS22750)
   MetaNetX MNXR66729

70. Transport of Glycylleucine by the Apical Pept1 Amino Acid Transporters (GLYLEUPEPT1tc)
   Glycylleucine [extracellular space] + H+ [extracellular space] => Glycylleucine [cytosol] + H+ [cytosol]
   Genes: (GMD5E_RS22735 or GMD5E_RS13760) or (GMD5E_RS22745 or GMD5E_RS13750) or (GMD5E_RS13755 or GMD5E_RS22730) or (GMD5E_RS22750 or GMD5E_RS13735)
   MetaNetX MNXR100350

71. Glycyl-L-methionine transport via ABC system (GLYMETabc)
   ATP [cytosol] + Glycyl-L-methionine [extracellular space] + H2O [cytosol] => ADP [cytosol] + Glycyl-L-methionine [cytosol] + H+ [cytosol] + phosphate [cytosol]
   Genes: (GMD5E_RS13760 or GMD5E_RS22735) or (GMD5E_RS13750 or GMD5E_RS22745) or (GMD5E_RS22730 or GMD5E_RS13755) or (GMD5E_RS13735 or GMD5E_RS22750)
   MetaNetX MNXR66730

72. Glycyl-L-phenylalanine transport via ABC system (GLYPHEabc)
   ATP [cytosol] + Glycylphenylalanine [extracellular space] + H2O [cytosol] => ADP [cytosol] + Glycylphenylalanine [cytosol] + H+ [cytosol] + phosphate [cytosol]
   Genes: (GMD5E_RS13760 or GMD5E_RS22735) or (GMD5E_RS22745 or GMD5E_RS13750) or (GMD5E_RS22730 or GMD5E_RS13755) or (GMD5E_RS13735 or GMD5E_RS22750)
   MetaNetX MNXR29610

73. Glycyl-L-proline transport via ABC system (GLYPROabc)
   ATP [cytosol] + Glycylproline [extracellular space] + H2O [cytosol] => ADP [cytosol] + Glycylproline [cytosol] + H+ [cytosol] + phosphate [cytosol]
   Genes: (GMD5E_RS13760 or GMD5E_RS22735) or (GMD5E_RS13750 or GMD5E_RS22745) or (GMD5E_RS22730 or GMD5E_RS13755) or (GMD5E_RS22750 or GMD5E_RS13735)
   MetaNetX MNXR27780

74. Glycyl-L-tyrosine transport via ABC system (GLYTYRabc)
   ATP [cytosol] + Glycyl-L-tyrosine [extracellular space] + H2O [cytosol] => ADP [cytosol] + Glycyl-L-tyrosine [cytosol] + H+ [cytosol] + phosphate [cytosol]
   Genes: (GMD5E_RS22735 or GMD5E_RS13760) or (GMD5E_RS13750 or GMD5E_RS22745) or (GMD5E_RS22730 or GMD5E_RS13755) or (GMD5E_RS22750 or GMD5E_RS13735)
   MetaNetX MNXR29611

75. Glycine Reversible Transport via Proton Symport (GLYt2r)
   Glycine [extracellular space] + H+ [extracellular space] <=> Glycine [cytosol] + H+ [cytosol]
   Genes: GMD5E_RS22285 or GMD5E_RS22975
   MetaNetX MNXR100368

76. H2O Transport via Diffusion (H2Ot)
   H2O [extracellular space] <=> H2O [cytosol]
   MetaNetX MNXR98641

77. Heme transport via ABC system (HEMEti), EC 3.6.3.41
   ATP [cytosol] + H2O [cytosol] + Protoheme [extracellular space] => ADP [cytosol] + H+ [cytosol] + Protoheme [cytosol] + phosphate [cytosol]
   MetaNetX MNXR76153

78. Mercury (Hg+2) ABC transporter (HG2abc)
   ATP [cytosol] + H2O [cytosol] + Hg2+ [cytosol] => ADP [cytosol] + H+ [cytosol] + Hg2+ [extracellular space] + phosphate [cytosol]
   Genes: GMD5E_RS17280 or GMD5E_RS17285 or GMD5E_RS13335 or GMD5E_RS17255 or GMD5E_RS15115
   MetaNetX MNXR2956

79. L-histidine reversible transport via proton symport (HISt2r)
   H+ [extracellular space] + L-histidine [extracellular space] <=> H+ [cytosol] + L-histidine [cytosol]
   MetaNetX MNXR2972

80. Hypoxanthine Transport (HYXNt)
   Hypoxanthine [extracellular space] <=> Hypoxanthine [cytosol]
   Genes: GMD5E_RS22410 or GMD5E_RS13365
   MetaNetX MNXR100749

81. L-isoleucine reversible transport via proton symport (ILEt2r)
   H+ [extracellular space] + L-isoleucine [extracellular space] <=> H+ [cytosol] + L-isoleucine [cytosol]
   Genes: GMD5E_RS22965 or GMD5E_RS16970
   MetaNetX MNXR3095

82. Lactulose transport via proton symport (LACTLt)
   H+ [extracellular space] + Lactulose [extracellular space] <=> H+ [cytosol] + Lactulose [cytosol]

83. Lactose transport via PEP:Pyr PTS (LACpts), EC 2.8.3.1
   Lactose [extracellular space] + Phosphoenolpyruvate [cytosol] => Lactose 6-phosphate [cytosol] + Pyruvate [cytosol]
   Genes: (GMD5E_RS12900 or GMD5E_RS15275) or (GMD5E_RS15270 or GMD5E_RS12895) or (GMD5E_RS12900 or GMD5E_RS15275)
   MetaNetX MNXR3198

84. lactose transport via ABC system (import) (LCTSabc)
   ATP [cytosol] + H2O [cytosol] + Lactose [extracellular space] => ADP [cytosol] + H+ [cytosol] + Lactose [cytosol] + phosphate [cytosol]
   Genes: unknown gene and GMD5E_RS20615 and unknown gene
   MetaNetX MNXR3207

85. L-leucine reversible transport via proton symport (LEUt2r)
   H+ [extracellular space] + L-leucine [extracellular space] <=> H+ [cytosol] + L-leucine [cytosol]
   Genes: GMD5E_RS16970 or GMD5E_RS22965
   MetaNetX MNXR3223

86. L-Lactate Reversible Transport via Proton Symport (L_LACt2r)
   H+ [extracellular space] + L-lactate [extracellular space] <=> H+ [cytosol] + L-lactate [cytosol]
   MetaNetX MNXR101277

87. maltohexaose transport via ABC system (MALTHXabc)
   ATP [cytosol] + H2O [cytosol] + Maltohexaose [extracellular space] => ADP [cytosol] + H+ [cytosol] + Maltohexaose [cytosol] + phosphate [cytosol]
   Genes: (GMD5E_RS24265 or GMD5E_RS24260 or GMD5E_RS21875) or (GMD5E_RS19780 or GMD5E_RS21880) or GMD5E_RS21870
   MetaNetX MNXR55687

88. Maltotriose transport via ABC system (MALTTRabc), EC 3.6.3
   ATP [cytosol] + H2O [cytosol] + maltotriose [extracellular space] => ADP [cytosol] + H+ [cytosol] + maltotriose [cytosol] + phosphate [cytosol]
   Genes: (GMD5E_RS21875 or GMD5E_RS24260 or GMD5E_RS24265) and unknown gene and GMD5E_RS21870 and (GMD5E_RS21880 or GMD5E_RS19780)
   MetaNetX MNXR55689

89. maltose transport via ABC system (MALTabc), EC 3.6.3.19
   ATP [cytosol] + H2O [cytosol] + Maltose [extracellular space] => ADP [cytosol] + H+ [cytosol] + Maltose [cytosol] + phosphate [cytosol]
   Genes: (GMD5E_RS14565 and GMD5E_RS14560 and GMD5E_RS14570) or GMD5E_RS13810 or (unknown gene and GMD5E_RS20615 and unknown gene) or ((GMD5E_RS24260 or GMD5E_RS24265 or GMD5E_RS21875) and (GMD5E_RS21880 or GMD5E_RS19780) and GMD5E_RS21870)
   MetaNetX MNXR3403

90. maltose transport via PEP:Pyr PTS (MALTpts)
   Maltose [extracellular space] + Phosphoenolpyruvate [cytosol] => Maltose 6-phosphate [cytosol] + Pyruvate [cytosol]
   Genes: GMD5E_RS22620 and GMD5E_RS22620 and GMD5E_RS13195 and unknown gene
   MetaNetX MNXR3404

91. mannotriose transport via ABC transporter (MANTRabc)
   ATP [cytosol] + H2O [cytosol] + mannotriose (beta-1,4) [extracellular space] => ADP [cytosol] + H+ [cytosol] + mannotriose (beta-1,4) [cytosol] + phosphate [cytosol]

92. mannose transport via ABC transporter (MANabc)
   ATP [cytosol] + H2O [cytosol] + D-Mannose [extracellular space] => ADP [cytosol] + H+ [cytosol] + D-Mannose [cytosol] + phosphate [cytosol]

93. D-mannose transport via PEP:Pyr PTS (MANpts)
   D-Mannose [extracellular space] + Phosphoenolpyruvate [cytosol] => D-Mannose 6-phosphate [cytosol] + Pyruvate [cytosol]
   Genes: (GMD5E_RS17835 or GMD5E_RS13860) or (unknown gene and (GMD5E_RS13845 or GMD5E_RS17825) and (GMD5E_RS17830 or GMD5E_RS13855) and GMD5E_RS13195 and (GMD5E_RS17820 or GMD5E_RS13850 or GMD5E_RS17825))
   MetaNetX MNXR3429

94. L-methionyl-L-alanine transport via ABC system (METALAabc)
   ATP [cytosol] + H2O [cytosol] + L-methionyl-L-alanine [extracellular space] => ADP [cytosol] + H+ [cytosol] + L-methionyl-L-alanine [cytosol] + phosphate [cytosol]
   Genes: (GMD5E_RS13760 or GMD5E_RS22735) or (GMD5E_RS22745 or GMD5E_RS13750) or (GMD5E_RS22730 or GMD5E_RS13755) or (GMD5E_RS22750 or GMD5E_RS13735)
   MetaNetX MNXR79907

95. D-methionine transport via ABC system (METDabc)
   ATP [cytosol] + H2O [cytosol] + D-Methionine [extracellular space] => ADP [cytosol] + H+ [cytosol] + D-Methionine [cytosol] + phosphate [cytosol]
   Genes: GMD5E_RS20415 and GMD5E_RS20420 and unknown gene
   MetaNetX MNXR3489

96. L-methionine S-oxide transport via ABC system (METSOX1abc)
   ATP [cytosol] + H2O [cytosol] + L-Methionine Sulfoxide [extracellular space] => ADP [cytosol] + H+ [cytosol] + L-Methionine Sulfoxide [cytosol] + phosphate [cytosol]
   Genes: GMD5E_RS20420 and GMD5E_RS20415 and unknown gene
   MetaNetX MNXR3496

97. L-methionine R-oxide transport via ABC system (METSOX2abc)
   ATP [cytosol] + H2O [cytosol] + L-methionine-R-sulfoxide [extracellular space] => ADP [cytosol] + H+ [cytosol] + L-methionine-R-sulfoxide [cytosol] + phosphate [cytosol]
   Genes: unknown gene and GMD5E_RS20420 and GMD5E_RS20415
   MetaNetX MNXR27805

98. L-methionine transport via ABC system (METabc)
   ATP [cytosol] + H2O [cytosol] + L-methionine [extracellular space] => ADP [cytosol] + H+ [cytosol] + L-methionine [cytosol] + phosphate [cytosol]
   Genes: unknown gene and GMD5E_RS20420 and GMD5E_RS20415
   MetaNetX MNXR3503

99. Menaquinone secretion (menaquinone 7) (MK7te)
   Menaquinone 7 [extracellular space] => Menaquinone 7 [cytosol]
   MetaNetX MNXR80882

100. mannitol transport via PEP:Pyr PTS (MNLpts)
   D-Mannitol [extracellular space] + Phosphoenolpyruvate [cytosol] => D-Mannitol 1-phosphate [cytosol] + Pyruvate [cytosol]
   Genes: (GMD5E_RS19900 or GMD5E_RS19925) and unknown gene and (GMD5E_RS19930 or GMD5E_RS19910 or GMD5E_RS18410 or GMD5E_RS22350) and (GMD5E_RS19925 or GMD5E_RS19900) and GMD5E_RS13195
   MetaNetX MNXR38088

101. manganese transport via ABC system (MNabc), EC 3.6.3.35
   ATP [cytosol] + H2O [cytosol] + Mn2+ [extracellular space] => ADP [cytosol] + H+ [cytosol] + Mn2+ [cytosol] + phosphate [cytosol]
   Genes: GMD5E_RS20745 and unknown gene and GMD5E_RS20740 and GMD5E_RS20750
   MetaNetX MNXR19986

102. manganese transport in via proton symport (MNt2)
   H+ [extracellular space] + Mn2+ [extracellular space] => H+ [cytosol] + Mn2+ [cytosol]
   Genes: GMD5E_RS16890
   MetaNetX MNXR69476

103. Nicotinic acid transport by proton symport reversible (NACt2r)
   H+ [cytosol] + Nicotinate [cytosol] <=> H+ [extracellular space] + Nicotinate [extracellular space]

104. Sodium Proton Antiporter (H:Na Is 1:1) (NAt3_1)
   H+ [extracellular space] + Sodium [cytosol] <=> H+ [cytosol] + Sodium [extracellular space]
   Genes: (GMD5E_RS14000 or GMD5E_RS12415) or (unknown gene and (GMD5E_RS14000 or GMD5E_RS12415))
   MetaNetX MNXR101803

105. Transport of Ammonium ion (NH4tb), EC 3.2.1.18
   Ammonium [extracellular space] <=> Ammonium [cytosol]
   MetaNetX MNXR82602

106. nitrite transport in via proton symport, reversible (NO2t2r)
   H+ [extracellular space] + Nitrite [extracellular space] <=> H+ [cytosol] + Nitrite [cytosol]
   Genes: GMD5E_RS22885
   MetaNetX MNXR101984

107. O2 transport in via diffusion (O2t5i)
   O2 [extracellular space] => O2 [cytosol]

108. Octadecanoate transport via proton symport (OCDCAt2)
   H+ [extracellular space] + octadecanoate (n-C18:0) [extracellular space] => H+ [cytosol] + octadecanoate (n-C18:0) [cytosol]
   MetaNetX MNXR3943

109. Lead (Pb+2) ABC transporter (PBt)
   ATP [cytosol] + H2O [cytosol] + Lead [cytosol] => ADP [cytosol] + H+ [cytosol] + Lead [extracellular space] + phosphate [cytosol]
   Genes: GMD5E_RS17285 or GMD5E_RS17280 or GMD5E_RS13335 or GMD5E_RS17255 or GMD5E_RS15115
   MetaNetX MNXR94339

110. L-phenylalanine reversible transport via proton symport (PHEt2r)
   H+ [extracellular space] + L-phenylalanine [extracellular space] <=> H+ [cytosol] + L-phenylalanine [cytosol]
   MetaNetX MNXR29122

111. phosphate transport via ABC system (PIabc), EC 3.6.3.27
   ATP [cytosol] + H2O [cytosol] + phosphate [extracellular space] => ADP [cytosol] + H+ [cytosol] + 2 phosphate [cytosol]
   Genes: GMD5E_RS16780 and GMD5E_RS16785 and (GMD5E_RS16795 or GMD5E_RS16790) and (GMD5E_RS16775 or GMD5E_RS15390)
   MetaNetX MNXR4293

112. Pantothenate transport via ECF transporter (PNTOabc)
   ATP [cytosol] + H2O [cytosol] + (R)-Pantothenate [extracellular space] => ADP [cytosol] + H+ [cytosol] + phosphate [cytosol] + (R)-Pantothenate [cytosol]

113. putrescine transport in via proton symport (PTRCt2)
   H+ [extracellular space] + Putrescine [extracellular space] => H+ [cytosol] + Putrescine [cytosol]
   MetaNetX MNXR4520

114. riboflavin transport in via proton symport reversible (RIBFLVt2r)
   H+ [extracellular space] + Riboflavin [extracellular space] <=> H+ [cytosol] + Riboflavin [cytosol]
   Genes: GMD5E_RS21775
   MetaNetX MNXR4624

115. salicin transport via PEP:Pyr PTS (SALCpts)
   Phosphoenolpyruvate [cytosol] + Salicin [extracellular space] => Pyruvate [cytosol] + Salicin 6-phosphate [cytosol]
   Genes: (GMD5E_RS17390 or GMD5E_RS16915 or GMD5E_RS22430) and GMD5E_RS13195 and (GMD5E_RS17390 or GMD5E_RS22430 or GMD5E_RS16915) and (GMD5E_RS17390 or GMD5E_RS16915 or GMD5E_RS22430) and unknown gene
   MetaNetX MNXR55898

116. D sorbitol transport via PEPPyr PTS (SBTpts)
   Phosphoenolpyruvate [cytosol] + D-glucitol [extracellular space] => Pyruvate [cytosol] + D-Sorbitol 6-phosphate [cytosol]
   Genes: GMD5E_RS14305 and unknown genes and (GMD5E_RS14295 or GMD5E_RS19850) and GMD5E_RS13195
   MetaNetX MNXR4785

117. L-serine reversible transport via proton symport (SERt2r)
   H+ [extracellular space] + L-serine [extracellular space] <=> H+ [cytosol] + L-serine [cytosol]
   Genes: GMD5E_RS22285 or GMD5E_RS22975
   MetaNetX MNXR104352

118. Siroheme transport via ABC system (SHEMEabc)
   ATP [cytosol] + H2O [cytosol] + Siroheme [extracellular space] => ADP [cytosol] + H+ [cytosol] + phosphate [cytosol] + Siroheme [cytosol]

119. sulfate transport in via proton symport (SO4t2)
   H+ [extracellular space] + sulfate [extracellular space] <=> H+ [cytosol] + sulfate [cytosol]
   Genes: GMD5E_RS17790
   MetaNetX MNXR4870

120. spermidine transport via ABC system (SPMDabc), EC 3.6.3.31
   ATP [cytosol] + H2O [cytosol] + Spermidine [extracellular space] => ADP [cytosol] + H+ [cytosol] + phosphate [cytosol] + Spermidine [cytosol]
   MetaNetX MNXR29075

121. succinate transport via proton symport (SUCCt2r)
   H+ [extracellular space] + Succinate [extracellular space] <=> H+ [cytosol] + Succinate [cytosol]
   MetaNetX MNXR4949

122. sucrose transport via PEP:Pyr PTS (SUCpts), EC 2.7.1.69
   Phosphoenolpyruvate [cytosol] + Sucrose [extracellular space] => Pyruvate [cytosol] + Sucrose 6-phosphate [cytosol]
   Genes: unknown genes and GMD5E_RS13195
   MetaNetX MNXR4963

123. Thiamine Transport in via Proton Antiport (THMt3)
   H+ [cytosol] + Thiamin [extracellular space] <=> H+ [extracellular space] + Thiamin [cytosol]
   MetaNetX MNXR104829

124. L-threonine reversible transport via proton symport (THRt2r)
   H+ [extracellular space] + L-threonine [extracellular space] <=> H+ [cytosol] + L-threonine [cytosol]
   MetaNetX MNXR5067

125. trehalose transport via PEP:Pyr PTS (TREpts), EC 2.7.1.69
   Phosphoenolpyruvate [cytosol] + Trehalose [extracellular space] => Pyruvate [cytosol] + alpha,alpha-Trehalose 6-phosphate [cytosol]
   Genes: GMD5E_RS13195 and GMD5E_RS22925 and unknown gene and GMD5E_RS22925
   MetaNetX MNXR5126

126. L-tryptophan reversible transport via proton symport (TRPt2r)
   H+ [extracellular space] + L-tryptophan [extracellular space] <=> H+ [cytosol] + L-tryptophan [cytosol]
   MetaNetX MNXR5145

127. L-tyrosine reversible transport via proton symport (TYRt2r)
   H+ [extracellular space] + L-tyrosine [extracellular space] <=> H+ [cytosol] + L-tyrosine [cytosol]
   Genes: 1169669.3.428.peg or 1169669.3.493.peg
   MetaNetX MNXR5180

128. uracil transport in via proton symport (URAt2)
   H+ [extracellular space] + uracil [extracellular space] => H+ [cytosol] + uracil [cytosol]
   Genes: GMD5E_RS20195

129. L-valine reversible transport via proton symport (VALt2r)
   H+ [extracellular space] + L-valine [extracellular space] <=> H+ [cytosol] + L-valine [cytosol]
   Genes: GMD5E_RS16970 or GMD5E_RS22965
   MetaNetX MNXR5323

130. xanthine transport in via proton symport (XANt2)
   H+ [extracellular space] + Xanthine [extracellular space] => H+ [cytosol] + Xanthine [cytosol]
   Genes: GMD5E_RS14920

131. D-Xylose Reversible Transport (XYLt)
   aldehydo-D-xylose [extracellular space] <=> aldehydo-D-xylose [cytosol]
   Genes: GMD5E_RS19805
   MetaNetX MNXR105270

132. Major Facilitator(MFS) TCDB:2.A.1.14.6 (r2137)
   Chloride [extracellular space] <=> Chloride [cytosol]
   Genes: GMD5E_RS17180
   MetaNetX MNXR1218

133. 7-Aminoclonazepam transport, reversible, hypothetical reaction (t7ACZP)
   7-Aminoclonazepam [extracellular space] <=> 7-Aminoclonazepam [cytosol]

134. 7-Amino Nitrozepam transport, reversible, hypothetical reaction (tANZP)
   7-Amino Nitrozepam [extracellular space] <=> 7-Amino Nitrozepam [cytosol]

135. Chloramphenicol transport, reversible, hypothetical reaction (tCAP)
   Chloramphenicol [extracellular space] <=> Chloramphenicol [cytosol]

136. Clonazepam transport, reversible, hypothetical reaction (tCZP)
   Clonazepam [extracellular space] <=> Clonazepam [cytosol]

137. Nitrosochloramphenicol transport, reversible, hypothetical reaction (tNCAP)
   Nitrosochloramphenicol [extracellular space] <=> Nitrosochloramphenicol [cytosol]

138. Nitrazepam transport, reversible, hypothetical reaction (tNZP)
   Nitrazepam, Benzalin, Neozepam [extracellular space] <=> Nitrazepam, Benzalin, Neozepam [cytosol]

139. Copper transport via ABC system (Cuabc), EC 3.6.3.4
   ATP [cytosol] + Cu2+ [extracellular space] + H2O [cytosol] => ADP [cytosol] + Cu2+ [cytosol] + H+ [cytosol] + phosphate [cytosol]
   Genes: GMD5E_RS17255 or GMD5E_RS15115 or GMD5E_RS17280 or GMD5E_RS17285 or GMD5E_RS13335
   MetaNetX MNXR19990

140. Copper export via ATPase (Cut1), EC 3.6.3, 3.6.3.4
   ATP [cytosol] + Cu2+ [cytosol] + H2O [cytosol] => ADP [cytosol] + Cu2+ [extracellular space] + H+ [cytosol] + phosphate [cytosol]
   Genes: GMD5E_RS15115 or GMD5E_RS17255 or GMD5E_RS13335 or GMD5E_RS17280 or GMD5E_RS17285
   MetaNetX MNXR19990

141. magnesium transport via ABC system (MG2abc), EC 3.6.3.2
   ATP [cytosol] + H2O [cytosol] + magnesium [extracellular space] => ADP [cytosol] + H+ [cytosol] + magnesium [cytosol] + phosphate [cytosol]
   MetaNetX MNXR3513

142. magnesium transport in/out via permease (no H+) (MGt5)
   magnesium [cytosol] <=> magnesium [extracellular space]
   Genes: GMD5E_RS15225 or GMD5E_RS17905
   MetaNetX MNXR3516

143. D-ribose transport out via ABC system (RIBABCte)
   ATP [cytosol] + H2O [cytosol] + D-ribose [cytosol] => ADP [cytosol] + H+ [cytosol] + phosphate [cytosol] + D-ribose [extracellular space]
   Genes: GMD5E_RS12690 and unknown genes
   MetaNetX MNXR69860

144. D-ribose transport via ABC system (RIBabc), EC 3.6.3.17
   ATP [cytosol] + H2O [cytosol] + D-ribose [extracellular space] => ADP [cytosol] + H+ [cytosol] + phosphate [cytosol] + D-ribose [cytosol]
   Genes: unknown genes and GMD5E_RS12690
   MetaNetX MNXR69860